One carbon pool by folate in Borrelia recurrentis A1
Subsystem of 412418.11 (emmamglass/PATHGENN), a genome-scale metabolic model of Borrelia recurrentis A1. It holds 4 reactions and 3 genes.
The model file names no subsystems; reactions are grouped by the subsystem or pathway that their identifiers have in BiGG, VMH, KEGG or MetaCyc, so a group may be only a fragment of its pathway.
The model names genes by KEGG entries, such as bre:BRE_67. These are probably homologs, not this organism's own genes.

1. 10-Formyltetrahydrofolate:L-methionyl-tRNA N-formyltransferase (rxn30128_c), EC 2.1.2.9
   10-Formyltetrahydrofolate + L-Methionyl-tRNA <=> N-Formylmethionyl-tRNA + H+ + Tetrahydrofolate  (cytosol)
   Genes: bre:BRE_67 or eat:EAT1b_2867

2. Methenyltetrahydrofolate Cyclohydrolase (rxn35246_c), EC 3.5.4.9
   H+ + 10-Formyltetrahydrofolate <=> 5-10-Methenyltetrahydrofolate + H2O  (cytosol)
   Genes: bre:BRE_30

3. Methylenetetrahydrofolate Dehydrogenase (Nadp+) (rxn32777_c), EC 1.5.1.5
   NADPH + 5-10-Methenyltetrahydrofolate <=> NADP + 5-10-Methylenetetrahydrofolate  (cytosol)
   Genes: bre:BRE_30

4. 10-formyltetrahydrofolate:NADP+ oxidoreductase (rxn00688_c), EC 1.5.1.6
   10-Formyltetrahydrofolate + H2O + NADP => NADPH + CO2 + H+ + Tetrahydrofolate  (cytosol)